Tetrahydrobiopterin metabolism in Escherichia coli KTE7
Subsystem of AGORA2 Escherichia coli KTE7, a genome-scale metabolic model of Escherichia coli KTE7, version 2.01. It holds 3 reactions and 2 genes.

- 6,7-dihydrobiopterin + H+ + NADH -> NAD+ + 5,6,7,8-tetrahydrobiopterin in the cytosol. 6, 7-Dihydropteridine Reductase (EC 1.5.1.34), encoded by WAW_RS19245.
- GTP + H2O -> 7,8-dihydroneopterin 3-triphosphate(4-) + Formate + H+ in the cytosol. GTP Cyclohydrolase I (EC 3.5.4.16), encoded by 1169317.3.3158_1.peg.
- 6,7-dihydrobiopterin + H+ + NADPH -> NADP+ + 5,6,7,8-tetrahydrobiopterin in the cytosol. NADPH:6, 7-Dihydropteridine Oxidoreductase Ec:1.5.1.34, encoded by WAW_RS19245.